Lactobacillus delbrueckii subsp. delbrueckii strain KCTC 13731 (Tjmoutinho/Lactobacillus): Retinol metabolism
Organism: Lactobacillus delbrueckii subsp. delbrueckii
4 reactions and 4 genes.
The model file names no subsystems; reactions are grouped by the subsystem or pathway that their identifiers have in BiGG, VMH, KEGG or MetaCyc, so a group may be only a fragment of its pathway.

1. Palmitoyl-CoA:retinol O-acyltransferase (rxn01701_c), EC 2.3.1.76
   Palmitoyl-CoA + Retinol <-> CoA + Retinol palmitate  (cytosol)
   Genes: 83684_._5_._peg_._572

2. Acyl-CoA:retinol O-acyltransferase (rxn06160_c), EC 2.3.1.76
   Retinol + Acyl-CoA <-> CoA + H+ + Retinyl ester  (cytosol)
   Genes: 83684_._5_._peg_._572

3. Retinol:NAD+ oxidoreductase (rxn01530_c), EC 1.1.1.1, 1.1.1.105
   NAD + Retinol <-> NADH + H+ + Retinal  (cytosol)
   Genes: 83684_._5_._peg_._1488 or 83684_._5_._peg_._842 or 83684_._5_._peg_._929

4. Palmitoyl-CoA:retinol O-acyltransferase (rxn11892_c), EC 2.3.1.76
   Palmitoyl-CoA + 11-cis-Retinol <-> CoA + 11-cis-Retinyl palmitate  (cytosol)
   Genes: 83684_._5_._peg_._572

Genes: 83684_._5_._peg_._572, 83684_._5_._peg_._1488, 83684_._5_._peg_._842, 83684_._5_._peg_._929